1828556.0 (lanl/friendlyNets): Pantothenate and CoA biosynthesis
Organism: Butyricicoccus sp. N54.MGS-46
15 reactions and 9 genes.
The model file names no subsystems; reactions are grouped by the subsystem or pathway that their identifiers have in BiGG, VMH, KEGG or MetaCyc, so a group may be only a fragment of its pathway.

reaction | equation | compartment | EC | gene rule | PMID
rxn12510_c0: ATP:pantothenate 4'-phosphotransferase | PAN + ATP → ADP + H+ + 4-phosphopantothenate | cytosol | 2.7.1.33 | WP_118480990.1 or WP_158580219.1 | -
rxn09177_c0: (R)-4'-Phosphopantothenate:L-cysteine ligase | CTP + L-Cysteine + 4-phosphopantothenate → (R)-4'-Phosphopantothenoyl-L-cysteine + PPi + CMP + 2 H+ | cytosol | 6.3.2.5 | WP_118761041.1 | -
rxn02341_c0: N-[(R)-4'-Phosphopantothenoyl]-L-cysteine carboxy-lyase | H+ + (R)-4'-Phosphopantothenoyl-L-cysteine → CO2 + Phosphopantetheine | cytosol | 4.1.1.36 | WP_118761041.1 | -
rxn02175_c0: ATP:pantetheine-4'-phosphate adenylyltransferase | Phosphopantetheine + ATP → PPi + Dephospho-CoA | cytosol | 2.7.7.3 | WP_118285617.1 | -
rxn00100_c0: ATP:dephospho-CoA 3'-phosphotransferase | Dephospho-CoA + ATP → ADP + CoA + H+ | cytosol | 2.7.1.24 | WP_270477490.1 | -
rxn12512_c0: (R)-4'-Phosphopantothenate:L-cysteine ligase | ATP + L-Cysteine + 4-phosphopantothenate → PPi + AMP + 2 H+ + (R)-4'-Phosphopantothenoyl-L-cysteine | cytosol | 6.3.2.5, 6.3.2.51 | WP_118761041.1 | -
rxn03047_c0: ATP:pantothenate 4'-phosphotransferase | N-Pantothenoylcysteine + ATP → ADP + H+ + (R)-4'-Phosphopantothenoyl-L-cysteine | cytosol | 2.7.1.33 | WP_118480990.1 or WP_158580219.1 | -
rxn01790_c0: (R)-Pantoate:NADP+ 2-oxidoreductase | Pantoate + NADP ⇌ 2-Dehydropantoate + NADPH + H+ | cytosol | 1.1.1.169 | WP_118480563.1 | -
rxn00912_c0: 5,10-Methylenetetrahydrofolate:3-methyl-2-oxobutanoate hydroxymethyltransferase | H2O + 3-Methyl-2-oxobutanoate + 5-10-Methylenetetrahydrofolate ⇌ Tetrahydrofolate + 2-Dehydropantoate | cytosol | 2.1.2.11 | WP_118284685.1 | -
rxn02128_c0: ATP:pantothenate 4'-phosphotransferase | Pantetheine + ATP → ADP + H+ + Phosphopantetheine | cytosol | 2.7.1.33, 2.7.1.34 | WP_118480990.1 or WP_158580219.1 | -
rxn02186_c0: 2,3-Dihydroxy-3-methylbutanoate:NADP+ oxidoreductase (isomerizing) | ALCTT + NADPH + H+ ⇌ NADP + 2,3-Dihydroxy-isovalerate | cytosol | 1.1.1.86 | WP_227108984.1 | -
rxn00898_c0: 2,3-Dihydroxy-3-methylbutanoate hydro-lyase | 2,3-Dihydroxy-isovalerate → 3-Methyl-2-oxobutanoate + H2O | cytosol | 4.2.1.9 | WP_270478396.1 | -
rxn06023_c0: CoA:apo-[acyl-carrier-protein] pantetheinephosphotransferase | CoA + apo-ACP → Adenosine 3-5-bisphosphate + ACP | cytosol | 2.7.8.-, 2.7.8.7 | - | -
rxn16217_c0: ATP:(R)-pantoate 4-phosphotransferase | ATP + Pantoate → ADP + H+ + (2R)-2-hydroxy-3,3-dimethyl-4-(phosphonatooxy)butanoate | cytosol | 2.7.1.169 | - | -
rxn16218_c0: (R)-4-phosphopantoate:beta-alanine ligase (AMP-forming) | (2R)-2-hydroxy-3,3-dimethyl-4-(phosphonatooxy)butanoate + ATP + beta-Alanine → PPi + AMP + 2 H+ + 4-phosphopantothenate | cytosol | 6.3.2.36 | - | -

Genes: WP_118761041.1, WP_270478396.1, WP_270477490.1, WP_118285617.1, WP_118480990.1, WP_158580219.1, WP_118480563.1, WP_118284685.1, WP_227108984.1